bja00061 in an organism or community that the file does not name
Subsystem of iYY1101 (diCenzo-Lab/011_2023_Soybean_FBA), a genome-scale metabolic model of an organism or community that the file does not name. It holds 32 reactions and 35 genes.

- (R)-3-Hydroxydecanoyl-[acyl-carrier protein] <-> trans-Dec-2-enoyl-[acyl-carrier protein] + H2O in the cytoplasm. (3R)-3-Hydroxybutanoyl-[acyl-carrier-protein] hydro-lyase (EC 2.3.1.85, 2.3.1.86, 4.2.1.58, 4.2.1.60, 4.2.1.61), no gene assigned.
- trans-Dec-2-enoyl-[acyl-carrier protein] + H+ + NADH <-> NAD+ + Decanoyl-ACP (n-C10:0ACP) in the cytoplasm. Decanoyl-[acyl-carrier protein]:malonyl-CoA C-acyltransferase(decarboxylating, oxoacyl- and enoyl-reducing) (EC 1.3.1.9), encoded by blr0771 or blr2629 or blr3459.
- H+ + Malonyl-[acyl-carrier protein] + Decanoyl-ACP (n-C10:0ACP) -> 3-Oxododecanoyl-[acyl-carrier protein] + CO2 + acyl carrier protein in the cytoplasm. Decanoyl-[acyl-carrier protein]:malonyl-[acyl-carrier-protein] C-acyltransferase (decarboxylating) (EC 2.3.1.41), encoded by blr0770 or (bll2529 or bll3808 or bll3809 or blr4085).
- (R)-3-Hydroxydodecanoyl-[acyl-carrier protein] + NADP+ <-> H+ + NADPH + 3-Oxododecanoyl-[acyl-carrier protein] in the cytoplasm. (3R)-3-Hydroxydodecanoyl-[acyl-carrier-protein]:NADP+ oxidoreductase (EC 1.1.1.100), encoded by bll1230 or bll1494 or bll2747 or bll3028 or bll3655 or bll3913 or bll4020 or bll6359 or bll7782 or bll7880 or bll7886 or blr1495 or blr1893 or blr3451 or blr4083 or blr5634 or blr5975 or blr6288 or blr7888.
- acyl carrier protein + Acetyl-CoA <-> CoA + Acetyl-ACP in the cytoplasm. acetyl-CoA:[acyl-carrier-protein] S-acetyltransferase (EC 2.3.1.38), no gene assigned.
- H+ + Malonyl-[acyl-carrier protein] + Acetyl-ACP -> CO2 + acyl carrier protein + Acetoacetyl-ACP in the cytoplasm. Acyl-[acyl-carrier-protein]:malonyl-[acyl-carrier-protein] C-acyltransferase (decarboxylating) (EC 2.3.1.41), encoded by bll5020 or blr0770 or bll2529.
- acyl carrier protein + Malonyl-CoA <-> Malonyl-[acyl-carrier protein] + CoA in the cytoplasm. Malonyl-CoA:[acyl-carrier-protein] S-malonyltransferase (EC 2.3.1.39), encoded by bll0263 or bll1271 or blr4082.
- H+ + Octanoyl-ACP (n-C8:0ACP) + Malonyl-[acyl-carrier protein] -> 3-Oxodecanoyl-[acyl-carrier protein] + CO2 + acyl carrier protein in the cytoplasm. Octanoyl-[acyl-carrier protein]:malonyl-[acyl-carrier-protein] C-acyltransferase (decarboxylating) (EC 2.3.1.41), encoded by blr0770 or (bll2529 or bll3808 or bll3809 or blr4085).
- (R)-3-Hydroxydecanoyl-[acyl-carrier protein] + NADP+ <-> H+ + 3-Oxodecanoyl-[acyl-carrier protein] + NADPH in the cytoplasm. (3R)-3-Hydroxydecanoyl-[acyl-carrier-protein]:NADP+ oxidoreductase (EC 1.1.1.100), encoded by bll1230 or bll1494 or bll2747 or bll3028 or bll3655 or bll3913 or bll4020 or bll6359 or bll7782 or bll7880 or bll7886 or blr1495 or blr1893 or blr3451 or blr4083 or blr5634 or blr5975 or blr6288 or blr7888.
- H+ + Malonyl-[acyl-carrier protein] + Dodecanoyl-ACP (n-C12:0ACP) -> 3-Oxotetradecanoyl-[acyl-carrier protein] + CO2 + acyl carrier protein in the cytoplasm. dodecanoyl-[acyl-carrier-protein]:malonyl-[acyl-carrier-protein] C-acyltransferase (decarboxylating) (EC 2.3.1.41), encoded by blr0770 or (bll2529 or bll3808 or bll3809 or blr4085).
- (R)-3-Hydroxytetradecanoyl-[acyl-carrier protein] + NADP+ <-> H+ + NADPH + 3-Oxotetradecanoyl-[acyl-carrier protein] in the cytoplasm. (3R)-3-Hydroxytetradecanoyl-[acyl-carrier-protein]:NADP+ oxidoreductase (EC 1.1.1.100), encoded by bll1230 or bll1494 or bll2747 or bll3028 or bll3655 or bll3913 or bll4020 or bll6359 or bll7782 or bll7880 or bll7886 or blr1495 or blr1893 or blr3451 or blr4083 or blr5634 or blr5975 or blr6288 or blr7888.
- H+ + Malonyl-[acyl-carrier protein] + Myristoyl-ACP (n-C14:0ACP) -> 3-Oxohexadecanoyl-[acyl-carrier protein] + CO2 + acyl carrier protein in the cytoplasm. Tetradecanoyl-[acyl-carrier protein]:malonyl-[acyl-carrier-protein] C-acyltransferase (decarboxylating) (EC 2.3.1.41), encoded by blr0770 or (bll2529 or bll3808 or bll3809 or blr4085).
- R-3-hydroxypalmitoyl-[acyl-carrier protein] + NADP+ <-> H+ + NADPH + 3-Oxohexadecanoyl-[acyl-carrier protein] in the cytoplasm. (3R)-3-Hydroxypalmitoyl-[acyl-carrier-protein]:NADP+ oxidoreductase (EC 1.1.1.100), encoded by bll1230 or bll1494 or bll2747 or bll3028 or bll3655 or bll3913 or bll4020 or bll6359 or bll7782 or bll7880 or bll7886 or blr1495 or blr1893 or blr3451 or blr4083 or blr5634 or blr5975 or blr6288 or blr7888.
- H+ + Malonyl-[acyl-carrier protein] + Butyryl-ACP (n-C4:0ACP) -> 3-Oxohexanoyl-[acyl-carrier protein] + CO2 + acyl carrier protein in the cytoplasm. butyryl-[acyl-carrier protein]:malonyl-[acyl-carrier-protein] C-acyltransferase (decarboxylating) (EC 2.3.1.41), encoded by blr0770 or (bll2529 or bll3808 or bll3809 or blr4085).
- (R)-3-Hydroxyhexanoyl-[acyl-carrier protein] + NADP+ <-> H+ + NADPH + 3-Oxohexanoyl-[acyl-carrier protein] in the cytoplasm. (3R)-3-Hydroxyhexanoyl-[acyl-carrier-protein]:NADP+ oxidoreductase (EC 1.1.1.100), encoded by bll1230 or bll1494 or bll2747 or bll3028 or bll3655 or bll3913 or bll4020 or bll6359 or bll7782 or bll7880 or bll7886 or blr1495 or blr1893 or blr3451 or blr4083 or blr5634 or blr5975 or blr6288 or blr7888.
- H+ + Malonyl-[acyl-carrier protein] + Hexanoyl-ACP (n-C6:0ACP) -> 3-Oxooctanoyl-[acyl-carrier protein] + CO2 + acyl carrier protein in the cytoplasm. hexanoyl-[acyl-carrier protein]:malonyl-[acyl-carrier-protein] C-acyltransferase (decarboxylating) (EC 2.3.1.41), encoded by blr0770 or (bll2529 or bll3808 or bll3809 or blr4085).
- (R)-3-Hydroxyoctanoyl-[acyl-carrier protein] + NADP+ <-> H+ + NADPH + 3-Oxooctanoyl-[acyl-carrier protein] in the cytoplasm. (3R)-3-Hydroxyoctanoyl-[acyl-carrier-protein]:NADP+ oxidoreductase (EC 1.1.1.100), encoded by bll1230 or bll1494 or bll2747 or bll3028 or bll3655 or bll3913 or bll4020 or bll6359 or bll7782 or bll7880 or bll7886 or blr1495 or blr1893 or blr3451 or blr4083 or blr5634 or blr5975 or blr6288 or blr7888.
- Malonyl-[acyl-carrier protein] + Acetyl-CoA -> CO2 + CoA + Acetoacetyl-ACP in the cytoplasm. Acetyl-CoA:malonyl-[acyl-carrier protein] C-acetyltransferase (decarboxylating) (EC 2.3.1.180), encoded by bll5020.
- NADP+ + (3R)-3-Hydroxybutanoyl-[acyl-carrier protein] <-> H+ + NADPH + Acetoacetyl-ACP in the cytoplasm. (3R)-3-Hydroxybutanoyl-[acyl-carrier protein]:NADP+ oxidoreductase (EC 1.1.1.100), encoded by bll1230 or bll1494 or bll2747 or bll3028 or bll3655 or bll3913 or bll4020 or bll6359 or bll7782 or bll7880 or bll7886 or blr1495 or blr1893 or blr3451 or blr4083 or blr5634 or blr5975 or blr6288 or blr7888.
- (R)-3-Hydroxydodecanoyl-[acyl-carrier protein] -> H2O + trans-Dodec-2-enoyl-[acyl-carrier protein] in the cytoplasm. (3R)-3-Hydroxybutanoyl-[acyl-carrier-protein] hydro-lyase (EC 4.2.1.-), encoded by (bll3810 or bll4851) or (bll4346 or blr0769).
- trans-Dodec-2-enoyl-[acyl-carrier protein] + H+ + NADH <-> NAD+ + Dodecanoyl-ACP (n-C12:0ACP) in the cytoplasm. Dodecanoyl-[acyl-carrier protein]:malonyl-CoA C-acyltransferase(decarboxylating, oxoacyl- and enoyl-reducing) (EC 1.3.1.9), encoded by blr0771 or blr2629 or blr3459.
- (R)-3-Hydroxytetradecanoyl-[acyl-carrier protein] -> H2O + trans-Tetradec-2-enoyl-[acyl-carrier protein] in the cytoplasm. (3R)-3-Hydroxypalmitoyl-[acyl-carrier-protein] hydro-lyase (EC 4.2.1.-), encoded by (bll3810 or bll4851) or (bll4346 or blr0769).
- trans-Tetradec-2-enoyl-[acyl-carrier protein] + H+ + NADH <-> NAD+ + Myristoyl-ACP (n-C14:0ACP) in the cytoplasm. Tetradecanoyl-[acyl-carrier protein]:malonyl-CoA C-acyltransferase(decarboxylating, oxoacyl- and enoyl-reducing) (EC 1.3.1.9), encoded by blr0771 or blr2629 or blr3459.
- R-3-hydroxypalmitoyl-[acyl-carrier protein] -> H2O + trans-Hexadec-2-enoyl-[acyl-carrier protein] in the cytoplasm. (3R)-3-Hydroxypalmitoyl-[acyl-carrier-protein] hydro-lyase (EC 4.2.1.-), encoded by (bll3810 or bll4851) or (bll4346 or blr0769).
- trans-Hexadec-2-enoyl-[acyl-carrier protein] + H+ + NADH <-> NAD+ + Palmitoyl-ACP (n-C16:0ACP) in the cytoplasm. Hexadecanoyl-[acyl-carrier protein]:malonyl-CoA C-acyltransferase(decarboxylating, oxoacyl- and enoyl-reducing) (EC 1.3.1.9), encoded by blr0771 or blr2629 or blr3459.
- H2O + Palmitoyl-ACP (n-C16:0ACP) -> H+ + acyl carrier protein + Hexadecanoate (n-C16:0) in the cytoplasm. Oleoyl-[acyl-carrier protein] hydrolase (EC 2.3.1.85), no gene assigned.
- (R)-3-Hydroxyhexanoyl-[acyl-carrier protein] -> H2O + trans-Hex-2-enoyl-[acyl-carrier protein] in the cytoplasm. (3R)-3-Hydroxybutanoyl-[acyl-carrier-protein] hydro-lyase (EC 4.2.1.-), encoded by (bll3810 or bll4851) or (bll4346 or blr0769).
- trans-Hex-2-enoyl-[acyl-carrier protein] + H+ + NADH <-> NAD+ + Hexanoyl-ACP (n-C6:0ACP) in the cytoplasm. Hexanoyl-[acyl-carrier protein]:malonyl-CoA C-acyltransferase(decarboxylating, oxoacyl- and enoyl-reducing) (EC 1.3.1.9), encoded by blr0771 or blr2629 or blr3459.
- (R)-3-Hydroxyoctanoyl-[acyl-carrier protein] -> H2O + trans-Oct-2-enoyl-[acyl-carrier protein] in the cytoplasm. (3R)-3-Hydroxybutanoyl-[acyl-carrier-protein] hydro-lyase; (3R)-3-Hydroxyoctanoyl-[acyl-carrier-protein] hydro-lyase (EC 4.2.1.-), encoded by (bll3810 or bll4851) or (bll4346 or blr0769).
- trans-Oct-2-enoyl-[acyl-carrier protein] + H+ + NADH <-> NAD+ + Octanoyl-ACP (n-C8:0ACP) in the cytoplasm. Octanoyl-[acyl-carrier protein]:malonyl-CoA C-acyltransferase(decarboxylating, oxoacyl- and enoyl-reducing) (EC 1.3.1.9), encoded by blr0771 or blr2629 or blr3459.
- (3R)-3-Hydroxybutanoyl-[acyl-carrier protein] <-> H2O + But-2-enoyl-[acyl-carrier protein] in the cytoplasm. (3R)-3-Hydroxybutanoyl-[acyl-carrier-protein] hydro-lyase (EC 4.2.1.58), encoded by (bll3810 or bll4851) or (bll4346 or blr0769).
- H+ + NADH + But-2-enoyl-[acyl-carrier protein] <-> NAD+ + Butyryl-ACP (n-C4:0ACP) in the cytoplasm. Butyryl-[acyl-carrier protein]:malonyl-CoA C-acyltransferase(decarboxylating, oxoacyl- and enoyl-reducing) (EC 1.3.1.9), encoded by blr0771 or blr2629 or blr3459.